AGORA 1.03 Blautia obeum ATCC 29174: Exchange/demand reaction
Organism: Blautia obeum ATCC 29174
139 reactions and 120 genes.

1. Demand for ATP, Cytosolic (DM_atp_c_)
   ATP + H2O -> ADP + H+ + phosphate  (cytosol)

2. DNA replication (dreplication)
   -> DNA replication  (cytosol)
   Genes: (g.1354.peg.2330 or g.1354.peg.1978 or g.1354.peg.2030) and (g.1354.peg.105 or g.1354.peg.756) and g.1354.peg.1019 and unknown gene and g.1354.peg.657 and g.1354.peg.188 and g.1354.peg.564 and (g.1354.peg.163 or g.1354.peg.2194) and g.1354.peg.3060 and g.1354.peg.2594 and g.1354.peg.2590 and (g.1354.peg.1664 or g.1354.peg.1310 or g.1354.peg.1805 or g.1354.peg.3064) and g.1354.peg.2241 and unknown gene and g.1354.peg.883 and g.1354.peg.355 and (g.1354.peg.137 or g.1354.peg.443) and g.1354.peg.694 and (g.1354.peg.2759 or g.1354.peg.2242 or g.1354.peg.3544 or g.1354.peg.688) and g.1354.peg.2642 and (g.1354.peg.3004 or g.1354.peg.3017 or g.1354.peg.2410) and unknown gene and (g.1354.peg.2942 or g.1354.peg.1956)

3. Protein biosynthesis (pbiosynthesis)
   -> Protein biosynthesis  (cytosol)
   Genes: g.1354.peg.696 and g.1354.peg.2398 and g.1354.peg.2449 and g.1354.peg.1700 and g.1354.peg.2270 and g.1354.peg.846 and g.1354.peg.453 and g.1354.peg.238 and g.1354.peg.609 and g.1354.peg.1422 and g.1354.peg.3203 and g.1354.peg.3371 and g.1354.peg.3235 and g.1354.peg.1540 and g.1354.peg.2486 and g.1354.peg.204 and g.1354.peg.2502 and g.1354.peg.3277 and (g.1354.peg.1601 or g.1354.peg.1657) and g.1354.peg.452 and g.1354.peg.665 and g.1354.peg.345 and g.1354.peg.1631 and g.1354.peg.682 and unknown gene and g.1354.peg.2989 and g.1354.peg.2013 and g.1354.peg.2328 and g.1354.peg.695 and unknown gene and g.1354.peg.2353 and g.1354.peg.759 and g.1354.peg.3443 and g.1354.peg.1198 and (g.1354.peg.404 or g.1354.peg.486) and g.1354.peg.1740 and g.1354.peg.1922 and g.1354.peg.438 and g.1354.peg.2326 and g.1354.peg.1929 and g.1354.peg.869 and g.1354.peg.2253 and g.1354.peg.390 and unknown gene and g.1354.peg.3161 and g.1354.peg.1676 and g.1354.peg.217 and g.1354.peg.652 and g.1354.peg.2044 and g.1354.peg.2389 and g.1354.peg.66 and g.1354.peg.502 and g.1354.peg.1071 and g.1354.peg.343 and (g.1354.peg.892 or g.1354.peg.165) and g.1354.peg.2901 and g.1354.peg.2160 and g.1354.peg.319 and g.1354.peg.506 and g.1354.peg.2680 and g.1354.peg.145 and g.1354.peg.951 and g.1354.peg.130 and g.1354.peg.3042 and g.1354.peg.240 and unknown genes and g.1354.peg.478 and g.1354.peg.523 and g.1354.peg.602 and g.1354.peg.208 and g.1354.peg.931 and g.1354.peg.216 and g.1354.peg.880 and g.1354.peg.1521 and g.1354.peg.800 and g.1354.peg.2080

4. RNA transcription (rtranscription)
   -> RNA transcription  (cytosol)
   Genes: g.1354.peg.455 and (g.1354.peg.429 or g.1354.peg.530) and unknown gene and g.1354.peg.953 and unknown gene and g.1354.peg.3477 and g.1354.peg.3373 and g.1354.peg.1380 and g.1354.peg.82 and g.1354.peg.2264 and g.1354.peg.2931 and g.1354.peg.2275 and unknown gene

Boundary reactions, cytosol, leaves the system: 5-Methylthio-D-ribose; 5-Deoxyadenosine; L-homocysteine.

Boundary reactions, cytosol, both ways: 4,5-dihydroxy-2,3-pentanedione; Produced biomass; Peptidoglycan polymer (n-1 subunits); Reduced glutathione.

Boundary reactions, extracellular space, both ways: 1,2-Diacyl-sn-glycerol (dioctadecanoyl, n-C18:0); meso-2,6-Diaminoheptanedioate; acetate; acetaldehyde; N-acetyl-D-glucosamine; Adenosylcobalamin; L-alanine; L-alanyl-L-aspartate; L-alanyl-L-glutamine; L-alanyl-L-glutamate; L-alanylglycine; L-alanyl-L-histidine; L-alanyl-L-leucine; L-alanyl-L-threonine; Allantoin; AMP; L-arabinose; Arbutin; L-asparagine; L-aspartate(1-); Biotin; butyrate; calcium(2+); Cob(I)alamin; Cob(II)alamin; Cadmium; cellobiose; L-cysteinylglycine; Chloride; carbon dioxide; Co2+; chromate; cytosine; Cu2+; L-cysteine; Deoxycytidine; 2-deoxy-D-ribose; ethanol; Fe2+; Fe3+; Formate; D-Fructose; Fumarate; D-Galactose; galactitol; D-Glucosamine; glycolaldehyde; D-glucose; L-glutamine; L-glutamate(1-); Glycine; Glycyl-L-asparagine; Glycyl-L-aspartate; Glycerol; Gly-Cys; Glycyl-L-glutamine; Glycyl-L-glutamate; Glycylleucine; Glycyl-L-methionine; Glycylphenylalanine; Glycylproline; Glycyl-L-tyrosine; Reduced glutathione; Guanine; proton; Hydrogen; Water; Hg2+; L-histidine; Hypoxanthine; L-isoleucine; potassium; (R)-lactate; (S)-lactate; Lactose; L-leucine; L-lysinium(1+); Maltose; Maltohexaose; maltotriose; D-Mannose; D-Methionine; L-methionine; L-methionyl-L-alanine; L-methionine-R-sulfoxide; L-Methionine Sulfoxide; magnesium; Mn2+; D-Mannitol; Menaquinone 7; Nitrogen; Sodium; Nicotinate; Ammonium; Nitrite; O2; octadecanoate (n-C18:0); Lead; L-phenylalanine; Protoheme; hydrogenphosphate; propionate; L-proline; Putrescine; Pyridoxamine; Pyridoxal; Pyridoxine; Raffinose; D-ribose; Riboflavin; Salicin; D-glucitol; L-serine; Siroheme; sulfate; Spermidine; Succinate; Sucrose; Thiamin; L-threonine; Trehalose; thiosulfate(2-); L-tyrosine; uracil; L-valine; Xanthine; aldehydo-D-xylose; Zinc.